1965625.0 (lanl/friendlyNets): biotin biosynthesis I
Organism: Olsenella sp. An290
10 reactions and 3 genes.
The model file names no subsystems; reactions are grouped by the subsystem or pathway that their identifiers have in BiGG, VMH, KEGG or MetaCyc, so a group may be only a fragment of its pathway.

1. rxn41452_c0, EC 2.1.1.197
   S-Adenosyl-L-methionine + Malonyl-acyl-carrierprotein- → S-Adenosyl-homocysteine + Malonyl-acp-methyl-ester  (cytosol)

2. 3-oxo-glutaryl-[acp] methyl ester synthase (rxn47768_c0)
   Malonyl-acp-methyl-ester + Malonyl-acyl-carrierprotein- ⇌ CO2 + ACP + 3-Ketoglutaryl-ACP-methyl-ester  (cytosol)
   Genes: WP_087319574.1

3. 3-oxo-glutaryl-[acp] methyl ester reductase (rxn21857_c0), EC 1.1.1.100
   3-Ketoglutaryl-ACP-methyl-ester + NADPH + H+ ⇌ 3-Hydroxyglutaryl-ACP-methyl-ester + NADP  (cytosol)
   Genes: WP_087319572.1

4. RXN-11477 (rxn21858_c0), EC 4.2.1.59
   3-Hydroxyglutaryl-ACP-methyl-ester → Enoylglutaryl-ACP-methyl-esters + H2O  (cytosol)
   Genes: WP_087319578.1

5. RXN-11478 (rxn21859_c0), EC 1.3.1.10
   NADPH + H+ + Enoylglutaryl-ACP-methyl-esters → Glutaryl-ACP-methyl-esters + NADP  (cytosol)

6. RXN-11479 (rxn21860_c0), EC 2.3.1.41
   Malonyl-acyl-carrierprotein- + Glutaryl-ACP-methyl-esters → CO2 + ACP + 3-Ketopimeloyl-ACP-methyl-esters  (cytosol)

7. 3-oxo-pimeloyl-[acp] methyl ester reductase (rxn21861_c0), EC 1.1.1.100
   3-Ketopimeloyl-ACP-methyl-esters + NADPH + H+ ⇌ NADP + 3-hydroxypimeloyl-ACP-methyl-esters  (cytosol)
   Genes: WP_087319572.1

8. RXN-11481 (rxn21862_c0), EC 4.2.1.59
   3-hydroxypimeloyl-ACP-methyl-esters → Enoylpimeloyl-ACP-methyl-esters + H2O  (cytosol)
   Genes: WP_087319578.1

9. RXN-11482 (rxn21863_c0), EC 1.3.1.10
   NADPH + H+ + Enoylpimeloyl-ACP-methyl-esters → NADP + O-[S-(6-methoxycarbonylhexanoyl)pantetheine-4'-phosphoryl]-L-serine(1-) residue  (cytosol)

10. rxn46124_c0
   NAD + Glutaryl-ACP-methyl-esters → NADH + H+ + Enoylglutaryl-ACP-methyl-esters  (cytosol)